Bacillus_subtilis_subsp._subtilis_str._168_SEED_model (yw595/SEED): Arginine and proline metabolism
Organism: Bacillus subtilis subsp. subtilis str. 168
19 reactions and 21 genes.
The model file names no subsystems; reactions are grouped by the subsystem or pathway that their identifiers have in BiGG, VMH, KEGG or MetaCyc, so a group may be only a fragment of its pathway.

- H2O + N-Acetylornithine ⇌ Acetate + Ornithine in the cytosol. N2-Acetyl-L-ornithine amidohydrolase (EC 3.5.1.16), encoded by peg.1537.
- H2O + L-Arginine ⇌ Ornithine + Urea in the cytosol. L-Arginine amidinohydrolase (EC 3.5.3.1), encoded by peg.4038.
- Ornithine + Carbamoylphosphate ⇌ Phosphate + 2 H+ + Citrulline in the cytosol. Carbamoyl-phosphate:L-ornithine carbamoyltransferase (EC 2.1.3.3), encoded by peg.1126.
- 2-Oxoglutarate + Ornithine ⇌ L-Glutamate + L-Glutamate5-semialdehyde in the cytosol. L-Ornithine:2-oxo-acid aminotransferase (EC 2.6.1.13), encoded by peg.4040.
- Acetyl-CoA + L-Glutamate → CoA + H+ + N-Acetyl-L-glutamate in the cytosol. Acetyl-CoA:L-glutamate N-acetyltransferase (EC 2.3.1.1), encoded by peg.1121.
- ATP + H+ + N-Acetyl-L-glutamate ⇌ ADP + n-acetylglutamyl-phosphate in the cytosol. ATP:N-acetyl-L-glutamate 5-phosphotransferase (EC 2.7.2.8), encoded by peg.1122.
- NADPH + n-acetylglutamyl-phosphate → NADP + Phosphate + 2-Acetamido-5-oxopentanoate in the cytosol. N-Acetyl-L-glutamate-5-semialdehyde:NADP+ 5-oxidoreductase (EC 1.2.1.38), encoded by peg.1120.
- 2-Oxoglutarate + N-Acetylornithine ⇌ L-Glutamate + 2-Acetamido-5-oxopentanoate in the cytosol. N2-Acetyl-L-ornithine:2-oxoglutarate aminotransferase (EC 2.6.1.11), encoded by peg.1123.
- ATP + L-Glutamate + H+ ⇌ ADP + L-Glutamyl 5-phosphate in the cytosol. ATP:L-glutamate 5-phosphotransferase (EC 2.7.2.11), encoded by (peg.1314) or (peg.1851).
- NADPH + L-Glutamyl 5-phosphate → NADP + Phosphate + L-Glutamate5-semialdehyde in the cytosol. L-Glutamate-5-semialdehyde:NADP+ 5-oxidoreductase (phosphorylationg) (EC 1.2.1.41), encoded by peg.1315.
- L-Glutamate5-semialdehyde → H2O + H+ + 1-Pyrroline-5-carboxylate in the cytosol. L-glutamate 5-semialdehyde dehydratase (spontaneous), encoded by unknown gene.
- NADP + L-Proline ⇌ NADPH + H+ + 1-Pyrroline-5-carboxylate in the cytosol. L-Proline:NADP+ 5-oxidoreductase (EC 1.5.1.2), encoded by (peg.1293) or (peg.2385) or (BG11049).
- NAD + L-Proline ⇌ NADH + H+ + 1-Pyrroline-5-carboxylate in the cytosol. L-Proline:NAD+ 5-oxidoreductase (EC 1.5.1.2), encoded by peg.321.
- L-Glutamate + N-Acetylornithine ⇌ Ornithine + N-Acetyl-L-glutamate in the cytosol. N2-Acetyl-L-ornithine:L-glutamate N-acetyltransferase (EC 2.3.1.35), encoded by peg.1121.
- H2O + Agmatine ⇌ Urea + Putrescine in the cytosol. Agmatine amidinohydrolase (EC 3.5.3.11), encoded by peg.3755.
- L-Arginine + H+ → CO2 + Agmatine in the cytosol. L-Arginine carboxy-lyase (EC 4.1.1.19), encoded by peg.1465.
- ATP + L-Arginine ⇌ ADP + H+ + Phosphoarginine in the cytosol. ATP:L-arginine N-phosphotransferase (EC 2.7.3.3), encoded by unknown gene.
- 2 H2O + NAD + 3-Hydroxy-L-1-pyrroline-5-carboxylate ⇌ NADH + H+ + 4-Hydroxy-L-glutamate in the cytosol. L-1-Pyrroline-3-hydroxy-5-carboxylate:NAD+ oxidoreductase (EC 1.5.1.12), encoded by peg.3784.
- H2O + NAD + 4-Aminobutanal ⇌ NADH + 2 H+ + GABA in the cytosol. 4-aminobutanal:NAD+ 1-oxidoreductase (EC 1.2.1.3), encoded by (peg.3888) or (peg.3991) or (peg.1936).

Genes: peg.1122, peg.1121, peg.1537, peg.1123, peg.3755, peg.1120, peg.1465, peg.4038, peg.1315, peg.1314, peg.1851, peg.3784, peg.1126, peg.4040, peg.1293, peg.2385, BG11049, peg.321, peg.3888, peg.3991, peg.1936